reconC (resendislab/Modeling_Heterogeneity_Cancer_Metabolism_MICOM): Folate metabolism
Organism: Homo sapiens
5 reactions and 6 genes.

reaction | equation | compartment | EC | gene rule | PMID
FTCD: formimidoyltransferase cyclodeaminase | 2 H+ + 5-formimidoyltetrahydrofolate(2-) -> ammonium + (6R)-5,10-methenyltetrahydrofolate | cytoplasm | 4.3.1.4 | FTCD | 14697341
MTHFC: methenyltetrahydrofolate cyclohydrolase | H2O + (6R)-5,10-methenyltetrahydrofolate <-> 10-formyltetrahydrofolate(2-) + H+ | cytoplasm | 3.5.4.9 | MTHFD1 | 2786332
FTHFDH: formyltetrahydrofolate dehydrogenase | 10-formyltetrahydrofolate(2-) + H2O + NADP(3-) -> H+ + NADPH(4-) + CO2 + (6S)-5,6,7,8-tetrahydrofolate(2-) | cytoplasm | 1.5.1.6 | ALDH1L2 or ALDH1L1 | 2733692
MTHFD2: methylenetetrahydrofolate dehydrogenase (NAD) | NAD(1-) + (6R)-5,10-methylenetetrahydrofolate(2-) <-> NADH(2-) + (6R)-5,10-methenyltetrahydrofolate | cytoplasm | 1.5.1.5 | MTHFD2L or MTHFD2 | 2786332
r0226: 5,6,7,8-Tetrahydrofolate:NADP+ oxidoreductase One carbon pool by folate / Folate biosynthesis EC:1.5.1.3 | H+ + NADPH(4-) + dihydrofolate(2-) -> NADP(3-) + (6S)-5,6,7,8-tetrahydrofolate(2-) | mitochondrion | 1.5.1.3 | - | 15153070, 16171773, 1631094, 6882460, 962851

Genes: FTCD, ALDH1L2, ALDH1L1, MTHFD1, MTHFD2L, MTHFD2